A KEGG organism pathway
Organism: Turicibacter sanguinis (Prokaryotes > Bacteria > other Bacillota > Turicibacter)
The steps and any description are KEGG's general ones. This genome's genes are matched to them by orthology.

Reaction sequence 1
1) alpha-D-Glucose => alpha-D-Glucose 6-phosphate. ATP + alpha-D-Glucose <=> ADP + alpha-D-Glucose 6-phosphate (R01786, EC 2.7.1.2). Catalysed by glucokinase: HLK68_02575, HLK68_04685, HLK68_10550.
2) alpha-D-Glucose 6-phosphate <=> D-Fructose 6-phosphate (R13199, EC 5.3.1.9). Catalysed by glucose-6-phosphate isomerase: HLK68_01280.
3) D-Fructose 6-phosphate => D-Fructose 1,6-bisphosphate. ATP + D-Fructose 6-phosphate <=> ADP + D-Fructose 1,6-bisphosphate (R00756, EC 2.7.1.11). Catalysed by 6-phosphofructokinase 1: pfkA (HLK68_01140).
4) D-Fructose 1,6-bisphosphate <=> Glycerone phosphate + D-Glyceraldehyde 3-phosphate (R01068, EC 4.1.2.13). Catalysed by fructose-bisphosphate aldolase, class II: fba (HLK68_07165).
5) Glycerone phosphate <=> D-Glyceraldehyde 3-phosphate. D-Glyceraldehyde 3-phosphate <=> Glycerone phosphate (R01015, EC 5.3.1.1). Catalysed by triosephosphate isomerase (TIM): HLK68_01520, HLK68_05820.
6) D-Glyceraldehyde 3-phosphate <=> 3-Phospho-D-glyceroyl phosphate. D-Glyceraldehyde 3-phosphate + Orthophosphate + NAD+ <=> 3-Phospho-D-glyceroyl phosphate + NADH + H+ (R01061, EC 1.2.1.12). Catalysed by glyceraldehyde 3-phosphate dehydrogenase (phosphorylating): gap (HLK68_05805).
7) 3-Phospho-D-glyceroyl phosphate <=> 3-Phospho-D-glycerate. ATP + 3-Phospho-D-glycerate <=> ADP + 3-Phospho-D-glyceroyl phosphate (R01512, EC 2.7.2.3). Catalysed by phosphoglycerate kinase: HLK68_05815.
8) 3-Phospho-D-glycerate <=> 2-Phospho-D-glycerate. 2-Phospho-D-glycerate <=> 3-Phospho-D-glycerate (R01518, EC 5.4.2.11, 5.4.2.12). Catalysed by 2,3-bisphosphoglycerate-dependent phosphoglycerate mutase: gpmA (HLK68_04855); 2,3-bisphosphoglycerate-independent phosphoglycerate mutase: HLK68_06975; 2,3-bisphosphoglycerate-independent phosphoglycerate mutase: HLK68_07645.
9) 2-Phospho-D-glycerate <=> Phosphoenolpyruvate. 2-Phospho-D-glycerate <=> Phosphoenolpyruvate + H2O (R00658, EC 4.2.1.11). Catalysed by enolase 1/2/3: eno (HLK68_06985).
10) Phosphoenolpyruvate => Pyruvate. ATP + Pyruvate <=> ADP + Phosphoenolpyruvate (R00200, EC 2.7.1.40). Catalysed by pyruvate kinase: pyk (HLK68_01135).

Reaction sequence 2
1) Oxaloacetate + Acetyl-CoA <=> Citrate. Citrate + CoA <=> Acetyl-CoA + H2O + Oxaloacetate (R00351, EC 2.3.3.3). Catalysed by citrate (Re)-synthase: HLK68_12220.
2) Citrate => Isocitrate. Citrate <=> cis-Aconitate + H2O (R01325, EC 4.2.1.3). Catalysed by aconitate hydratase A / 2-methylisocitrate dehydratase: HLK68_12225. Then: Isocitrate <=> cis-Aconitate + H2O (R01900, EC 4.2.1.3). Catalysed by aconitate hydratase A / 2-methylisocitrate dehydratase: HLK68_12225. Alternatively: Citrate <=> Isocitrate (R01324, EC 4.2.1.3). Catalysed by aconitate hydratase A / 2-methylisocitrate dehydratase: HLK68_12225.
3) Isocitrate <=> 2-Oxoglutarate. Isocitrate + NAD+ <=> 2-Oxoglutarate + CO2 + NADH + H+ (R00709, EC 1.1.1.41). Catalysed by isocitrate dehydrogenase (NAD+): HLK68_12230.

Reaction sequence 3
1) L-Serine => O-Acetyl-L-serine. L-Serine + Acetyl-CoA <=> O-Acetyl-L-serine + CoA (R00586, EC 2.3.1.30). Catalysed by serine O-acetyltransferase: cysE (HLK68_01270).
2) O-Acetyl-L-serine + Hydrogen sulfide => L-Cysteine. O-Acetyl-L-serine + Hydrogen sulfide <=> L-Cysteine + Acetate (R00897, EC 2.5.1.47). Catalysed by cysteine synthase: cysK (HLK68_09215).

Reaction sequence 4
1) Acetyl-CoA <=> Acetyl phosphate. Acetyl-CoA + Orthophosphate <=> CoA + Acetyl phosphate (R00230, EC 2.3.1.8). Catalysed by phosphate acetyltransferase: pta (HLK68_04370).
2) Acetyl phosphate <=> Acetate. ATP + Acetate <=> ADP + Acetyl phosphate (R00315, EC 2.7.2.1). Catalysed by acetate kinase: HLK68_01155.

Reaction sequence 5 (genes listed for only part of it)
1) CO2 + D-Ribulose 1,5-bisphosphate => 3-Phospho-D-glycerate. Reaction R00024. No gene is listed for this step.
2) 3-Phospho-D-glycerate <=> 3-Phospho-D-glyceroyl phosphate. Reaction R01512 (HLK68_05815), as in step 7 of reaction sequence 1.
3) 3-Phospho-D-glyceroyl phosphate <=> D-Glyceraldehyde 3-phosphate. Reaction R01061 (gap), as in step 6 of reaction sequence 1.
4) D-Glyceraldehyde 3-phosphate <=> Glycerone phosphate. Reaction R01015 (HLK68_01520, HLK68_05820), as in step 5 of reaction sequence 1.
5) D-Glyceraldehyde 3-phosphate + Glycerone phosphate <=> D-Fructose 1,6-bisphosphate. Reaction R01068 (fba), as in step 4 of reaction sequence 1.
6) D-Fructose 1,6-bisphosphate => D-Fructose 6-phosphate. D-Fructose 1,6-bisphosphate + H2O <=> D-Fructose 6-phosphate + Orthophosphate (R00762, EC 3.1.3.11). Catalysed by fructose-1,6-bisphosphatase II: glpX (HLK68_05405).
7) D-Fructose 6-phosphate + D-Glyceraldehyde 3-phosphate <=> D-Erythrose 4-phosphate + D-Xylulose 5-phosphate (R01067, EC 2.2.1.1). Catalysed by transketolase: tkt (HLK68_09540).
8) D-Erythrose 4-phosphate + Glycerone phosphate => Sedoheptulose 1,7-bisphosphate. Sedoheptulose 1,7-bisphosphate <=> Glycerone phosphate + D-Erythrose 4-phosphate (R01829, EC 4.1.2.13). Catalysed by fructose-bisphosphate aldolase, class II: fba.
9) From the product of step 7: D-Erythrose 4-phosphate + D-Fructose 6-phosphate <=> Sedoheptulose 7-phosphate + D-Glyceraldehyde 3-phosphate. Reaction R08575. No gene is listed for this step.
10) From the product of step 8: Sedoheptulose 1,7-bisphosphate => Sedoheptulose 7-phosphate. Reaction R01845. No gene is listed for this step.
11) Sedoheptulose 7-phosphate + D-Glyceraldehyde 3-phosphate <=> D-Ribose 5-phosphate + D-Xylulose 5-phosphate (R01641, EC 2.2.1.1). Catalysed by transketolase: tkt.
12) D-Ribose 5-phosphate <=> D-Ribulose 5-phosphate (R01056, EC 5.3.1.6). Catalysed by ribose 5-phosphate isomerase A: rpiA (HLK68_06130); ribose 5-phosphate isomerase B: rpiB (HLK68_02955), HLK68_07440.
13) From the product of step 11: D-Xylulose 5-phosphate <=> D-Ribulose 5-phosphate. D-Ribulose 5-phosphate <=> D-Xylulose 5-phosphate (R01529, EC 5.1.3.1). Catalysed by ribulose-phosphate 3-epimerase: HLK68_14265.
14) D-Ribulose 5-phosphate => D-Ribulose 1,5-bisphosphate. Reaction R01523. No gene is listed for this step.

Reaction sequence 6 (genes listed for only part of it)
1) D-Gluconic acid => 2-Dehydro-3-deoxy-D-gluconate. Reaction R01538. No gene is listed for this step.
2) 2-Dehydro-3-deoxy-D-gluconate => 2-Dehydro-3-deoxy-6-phospho-D-gluconate. ATP + 2-Dehydro-3-deoxy-D-gluconate <=> ADP + 2-Dehydro-3-deoxy-6-phospho-D-gluconate (R01541, EC 2.7.1.45). Catalysed by 2-dehydro-3-deoxygluconokinase: HLK68_12780.
3) 2-Dehydro-3-deoxy-6-phospho-D-gluconate <=> D-Glyceraldehyde 3-phosphate + Pyruvate (R05605, EC 4.1.2.14). Catalysed by 2-dehydro-3-deoxyphosphogluconate aldolase / (4S)-4-hydroxy-2-oxoglutarate aldolase: HLK68_12785.
4) D-Glyceraldehyde 3-phosphate <=> 3-Phospho-D-glyceroyl phosphate. Reaction R01061 (gap), as in step 6 of reaction sequence 1.
5) 3-Phospho-D-glyceroyl phosphate <=> 3-Phospho-D-glycerate. Reaction R01512 (HLK68_05815), as in step 7 of reaction sequence 1.

Further reactions
- Acetyl-CoA => Malonyl-CoA. ATP + Acetyl-CoA + HCO3- <=> ADP + Orthophosphate + Malonyl-CoA (R00742, EC 6.4.1.2). Catalysed by acetyl-CoA carboxylase, biotin carboxylase subunit: HLK68_06460; acetyl-CoA carboxylase carboxyl transferase subunit alpha: HLK68_06470; acetyl-CoA carboxylase carboxyl transferase subunit beta: HLK68_06465; acetyl-CoA carboxylase biotin carboxyl carrier protein: accB (HLK68_06455).
- Fumarate <=> (S)-Malate. (S)-Malate <=> Fumarate + H2O (R01082, EC 4.2.1.2). Catalysed by fumarate hydratase subunit alpha: HLK68_03630; fumarate hydratase subunit beta: HLK68_03635.
- Acetyl-CoA <=> Pyruvate. 2 Reduced ferredoxin + Acetyl-CoA + CO2 + 2 H+ <=> 2 Oxidized ferredoxin + Pyruvate + CoA (R01196, EC 1.2.7.1). Catalysed by pyruvate-ferredoxin/flavodoxin oxidoreductase: nifJ (HLK68_09370).
- Acetyl-CoA <=> Pyruvate. Pyruvate + CoA + Oxidized flavodoxin <=> Acetyl-CoA + CO2 + Reduced flavodoxin (R10866, EC 1.2.8.1). Catalysed by pyruvate-ferredoxin/flavodoxin oxidoreductase: nifJ.
- Glyoxylate + L-Glutamate => 2-Oxoglutarate + Glycine. Glycine + 2-Oxoglutarate <=> Glyoxylate + L-Glutamate (R00372, EC 2.6.1.44). Catalysed by alanine-glyoxylate transaminase / (R)-3-amino-2-methylpropionate-pyruvate transaminase: HLK68_00345.
- Glyoxylate => Glycine. L-Alanine + Glyoxylate <=> Pyruvate + Glycine (R00369, EC 2.6.1.44). Catalysed by alanine-glyoxylate transaminase / (R)-3-amino-2-methylpropionate-pyruvate transaminase: HLK68_00345.
- Glycine => L-Serine. 5,10-Methylenetetrahydrofolate + Glycine + H2O <=> Tetrahydrofolate + L-Serine (R00945, EC 2.1.2.1). Catalysed by glycine hydroxymethyltransferase: HLK68_05265.
- (S)-Malate <=> Pyruvate. (S)-Malate + NAD+ <=> Pyruvate + CO2 + NADH + H+ (R00214, EC 1.1.1.38). Catalysed by malate dehydrogenase (oxaloacetate-decarboxylating): HLK68_03640.
- CO2 <=> CO. CO + H2O + 2 Oxidized ferredoxin <=> CO2 + 2 Reduced ferredoxin + 2 H+ (R07157, EC 1.2.7.4). Catalysed by anaerobic carbon-monoxide dehydrogenase iron sulfur subunit: HLK68_10935.
- Formate + Tetrahydrofolate => 10-Formyltetrahydrofolate. Tetrahydrofolate + Formate + ATP <=> ADP + Orthophosphate + 10-Formyltetrahydrofolate (R00943, EC 6.3.4.3). Catalysed by formate--tetrahydrofolate ligase: HLK68_04290.
- 10-Formyltetrahydrofolate => 5,10-Methenyltetrahydrofolate. 5,10-Methenyltetrahydrofolate + H2O <=> 10-Formyltetrahydrofolate + H+ (R01655, EC 3.5.4.9). Catalysed by methylenetetrahydrofolate dehydrogenase (NADP+) / methenyltetrahydrofolate cyclohydrolase: folD (HLK68_05270).
- 5,10-Methenyltetrahydrofolate => 5,10-Methylenetetrahydrofolate. 5,10-Methylenetetrahydrofolate + NADP+ <=> 5,10-Methenyltetrahydrofolate + NADPH (R01220, EC 1.5.1.5). Catalysed by methylenetetrahydrofolate dehydrogenase (NADP+) / methenyltetrahydrofolate cyclohydrolase: folD.
- D-Ribose 5-phosphate <=> 5-Phospho-alpha-D-ribose 1-diphosphate. ATP + D-Ribose 5-phosphate <=> AMP + 5-Phospho-alpha-D-ribose 1-diphosphate (R01049, EC 2.7.6.1). Catalysed by ribose-phosphate pyrophosphokinase: HLK68_04315.
- (Z)-But-2-ene-1,2,3-tricarboxylate <=> (2S,3R)-3-Hydroxybutane-1,2,3-tricarboxylate. (2S,3R)-3-Hydroxybutane-1,2,3-tricarboxylate <=> (Z)-But-2-ene-1,2,3-tricarboxylate + H2O (R04425, EC 4.2.1.99). Catalysed by aconitate hydratase A / 2-methylisocitrate dehydratase: HLK68_12225.
- alpha-D-Glucose 6-phosphate <=> beta-D-Fructose 6-phosphate (R02740, EC 5.3.1.9). Catalysed by glucose-6-phosphate isomerase: HLK68_01280.
- L-Serine => Ammonia + Pyruvate. L-Serine <=> Pyruvate + Ammonia (R00220, EC 4.3.1.17, 4.3.1.19). Catalysed by L-serine dehydratase: HLK68_02775; threonine dehydratase: HLK68_05460.

Name of this pathway: Carbon metabolism - Turicibacter sanguinis
KEGG pathway tsg01200
Class: Pathway map

Modules complete in this genome
- Cysteine biosynthesis, serine => cysteine (M00021)
- Citrate cycle, first carbon oxidation, oxaloacetate => 2-oxoglutarate (M00010)
- Glycolysis, core module involving three-carbon compounds (M00002)
- PRPP biosynthesis, ribose-5P => PRPP (M00005)
- Glycolysis (Embden-Meyerhof pathway), glucose => pyruvate (M00001)
- Phosphate acetyltransferase-acetate kinase pathway, acetyl-CoA => acetate (M00579)
- Pyruvate oxidation, pyruvate => acetyl-CoA (M00307)
